Ethylbenzene degradation in Acidovorax avenae (strain ATCC 19860 / DSM 7227 / JCM 20985 / NCPPB 1011)
Subsystem of Path2Models BMID000000141860, a genome-scale metabolic model of Acidovorax avenae (strain ATCC 19860 / DSM 7227 / JCM 20985 / NCPPB 1011). It holds 2 reactions and 2 genes.
The model assigns no subsystems; reactions are grouped by the KEGG pathway of their KEGG reaction, so a group may be only a fragment of its pathway. Arrows are two-way because the pipeline did not curate directions.

1. R05506, EC 2.3.1.-, 2.3.1.16
   CoA + 3-oxo-3-phenylpropionyl-CoA <-> acetyl-CoA(4-) + benzoyl-CoA  (intracellular)
   Genes: ACAV_RS19840 [Acav_4000]

2. R05440, EC 1.14.12.-
   H(+) + NADH(2-) + ethylbenzene + dioxygen <-> cis-1,2-dihydro-3-ethylcatechol + NAD(+)  (intracellular)
   Genes: ACAV_RS00965 [Acav_0198]

Genes: ACAV_RS19840, ACAV_RS00965